Lactobacillus plantarum strain P42 (Tjmoutinho/Lactobacillus): Peptidoglycan biosynthesis
Organism: Lactiplantibacillus plantarum
7 reactions and 5 genes.
The model file names no subsystems; reactions are grouped by the subsystem or pathway that their identifiers have in BiGG, VMH, KEGG or MetaCyc, so a group may be only a fragment of its pathway.

1. UDP-N-acetylmuramoyl-L-alanyl-D-glutamate:L-lysine gamma-ligase (ADP-forming) (rxn02009_c), EC 6.3.2.7
   ATP + L-Lysine + UDP-N-acetylmuramoyl-L-alanyl-D-glutamate <-> ADP + Phosphate + H+ + UDP-N-acetylmuramoyl-L-alanyl-D-glutamyl-L-lysine  (cytosol)
   Genes: 1590_._329_._peg_._560

2. Undecaprenyl-diphosphate phosphohydrolase (rxn03901_c), EC 3.6.1.27
   H2O + Bactoprenyl diphosphate -> Phosphate + 2 H+ + Undecaprenylphosphate  (cytosol)
   Genes: 1590_._329_._peg_._62

3. UDPMurAc(oyl-L-Ala-D-gamma-Glu-L-Lys-D-Ala-D-Ala):undecaprenyl-phosphate phospho-N-acetylmuramoyl-pentapeptide-transferase (rxn03903_c), EC 2.7.8.13
   Undecaprenylphosphate + UDPMurAc(oyl-L-Ala-D-gamma-Glu-L-Lys-D-Ala-D-Ala) <-> UMP + MurAc(oyl-L-Ala-D-gamma-Glu-L-Lys-D-Ala-D-Ala)-diphospho- undecaprenol  (cytosol)
   Genes: 1590_._329_._peg_._1081

4. UDP-N-acetylmuramoyl-L-alanyl-gamma-D-glutamyl-meso-2,6-diaminopimeloyl-D-alanyl-D-alanine:undecaprenyl-phosphate phospho-N-acetylmuramoyl-pentapeptide-transferase (rxn03904_c), EC 2.7.8.13
   Undecaprenylphosphate + UDP-N-acetylmuramoyl-L-alanyl-D-glutamyl-6-carboxy-L-lysyl-D-alanyl- D-alanine <-> UMP + Undecaprenyl-diphospho-N-acetylmuramoyl-L-alanyl-D-glutamyl-meso-2-6-diaminopimeloyl-D-alanyl-D-alanine  (cytosol)
   Genes: 1590_._329_._peg_._1081

5. UDP-N-acetyl-D-glucosamine:undecaprenyl-diphospho-N-acetylmuramoyl-L-alanyl-gamma-D-glutamyl-meso-2,6-diaminopimeloyl-D-alanyl-D-alanine 4-beta-N-acetylglucosaminlytransferase (rxn03408_c), EC 2.4.1.227
   UDP-N-acetylglucosamine + Undecaprenyl-diphospho-N-acetylmuramoyl-L-alanyl-D-glutamyl-meso-2-6-diaminopimeloyl-D-alanyl-D-alanine <-> UDP + Undecaprenyl-diphospho-N-acetylmuramoyl--N-acetylglucosamine-L-ala-D-glu-meso-2-6-diaminopimeloyl-D-ala-D-ala  (cytosol)
   Genes: 1590_._329_._peg_._1079

6. UDP-N-acetyl-D-glucosamine:N-acetyl-alpha-D-muramyl(oyl-L-Ala-gamma-D-Glu-L-Lys-D-Ala-D-Ala)-diphosphoundecaprenol 4-beta-N-acetylglucosaminlytransferase (rxn03933_c), EC 2.4.1.227
   UDP-N-acetylglucosamine + MurAc(oyl-L-Ala-D-gamma-Glu-L-Lys-D-Ala-D-Ala)-diphospho- undecaprenol <-> UDP + Undecaprenyl-diphospho-N-acetylmuramoyl-(N-acetylglucosamine)-L-alanyl-gamma-D-glutamyl-L-lysyl-D-alanyl-D-alanine  (cytosol)
   Genes: 1590_._329_._peg_._1079

7. Undecaprenyl-diphospho-N-acetylmuramoyl-(N-acetylglucosamine)-L-alanyl-gamma-D-glutamyl-L-lysyl-D-alanyl-D-alanine:ammonia ligase (ADP-forming) (rxn03407_c), EC 6.3.5.-
   ATP + NH3 + Undecaprenyl-diphospho-N-acetylmuramoyl-(N-acetylglucosamine)-L-alanyl-gamma-D-glutamyl-L-lysyl-D-alanyl-D-alanine -> ADP + Phosphate + H+ + Undecaprenyl-diphospho-N-acetylmuramoyl-(N-acetylglucosamine)-L-alanyl-D-isoglutaminyl-L-lysyl-D-alanyl-D-alanine  (cytosol)
   Genes: 1590_._329_._peg_._571

Genes: 1590_._329_._peg_._1079, 1590_._329_._peg_._1081, 1590_._329_._peg_._560, 1590_._329_._peg_._571, 1590_._329_._peg_._62